Steroid hormone biosynthesis in Listeria monocytogenes serotype 1/2a str. 02-5993
Subsystem of 1196180.3 (emmamglass/PATHGENN), a genome-scale metabolic model of Listeria monocytogenes serotype 1/2a str. 02-5993. It holds 3 reactions and 2 genes.
The model file names no subsystems; reactions are grouped by the subsystem or pathway that their identifiers have in BiGG, VMH, KEGG or MetaCyc, so a group may be only a fragment of its pathway.
Gene identifiers with a prefix, such as lla:L176238, appear to be sequence matches in KEGG and can belong to other species.

- 5alpha-Pregnane-3,20-dione + NADP <-> Progesterone + NADPH + H+ in the cytosol. 5alpha-pregnane-3,20-dione:NADP+ 5-oxidoreductase (EC 1.3.1.22, 1.3.1.30), encoded by lla:L176238.
- DOC + NADPH + H+ <-> Allopregnane-21-ol-3,20-dione + NADP in the cytosol. 5alpha-Dihydrodeoxycorticosterone:NADP+ 5-oxidoreductase (EC 1.3.1.30), encoded by lla:L176238.
- Estrone 3-sulfate + H2O -> Estrone + Sulfate + H+ in the cytosol. Estrone 3-sulfate sulfohydrolase (EC 3.1.6.1, 3.1.6.2), encoded by vir:X953_15095.